all_models_refined (auz107/DS_Lab): Valine, leucine, and isoleucine metabolism
Organism: Rhizobium etli
13 reactions and 23 genes.
The model file names no subsystems; reactions are grouped by the subsystem or pathway that their identifiers have in BiGG, VMH, KEGG or MetaCyc, so a group may be only a fragment of its pathway.

1. L-threonine deaminase (THRD_L), EC 4.3.1.19
   thr-L -> Ammonium + 2-Oxobutanoate  (cytosol)
   Genes: RHE_CH01759 or RHE_CH04092 or RHE_PF00182 or RHE_CH03537 or RHE_CH02027

2. Isoleucine biosynthesi step i (ilvg)
   2-Oxobutanoate + Hydroxy ethyl Thiamin diphosphate -> (S)-2-Aceto-2-hydroxybutanoate + Thiamine diphosphate  (cytosol)
   Genes: RHE_CH02878 or RHE_PF00274 or RHE_CH02790 or RHE_CH02789

3. ketol-acid reductoisomerase (2-Acetolactate) (KARA2), EC 1.1.1.86
   H+ + NADPH + (S)-2-Aceto-2-hydroxybutanoate <-> NADP+ + (R)-2,3-Dihydroxy-3-methylpentanoate  (cytosol)
   Genes: RHE_CH02744

4. Dihydroxy-acid dehydratase (2,3-dihydroxy-3-methylpentanoate) (DHAD2), EC 4.2.1.9
   (R)-2,3-Dihydroxy-3-methylpentanoate -> H2O + (S)-3-Methyl-2-oxopentanoate  (cytosol)
   Genes: RHE_PC00044 or RHE_CH01704 or RHE_CH03160 or RHE_CH03347

5. 3-oxoacid CoA-transferase (OCOAT1r)
   Succinyl-CoA + Acetoacetate <-> Succinate + Acetoacetyl-CoA  (cytosol)
   Genes: RHE_PE00202 or RHE_PE00201

6. ketol-acid reductoisomerase (2,3-dihydroxy-3-methylbutanoate) (KARA1), EC 1.1.1.383, 1.1.1.86
   NADP+ + (R)-2,3-Dihydroxy-3-methylbutanoate <-> H+ + NADPH + (S)-2-Acetolactate  (cytosol)
   Genes: RHE_CH02744

7. 3-isopropylmalate dehydrogenase reversible (IPMDr)
   NAD+ + 3-Carboxy-2-hydroxy-4-methylpentanoate <-> H+ + NADH + 3-Carboxy-4-methyl-2-oxopentanoate  (cytosol)
   Genes: RHE_CH04093

8. 2-Oxo-4-methyl-3-carboxypentanoate decarboxylation (OMCDC), EC 1.1.1.85
   H+ + 3-Carboxy-4-methyl-2-oxopentanoate -> CO2 + 4-Methyl-2-oxopentanoate  (cytosol)

9. leucine transaminase (irreversible) (LEUTAi), EC 2.6.1.42, 2.6.1.6, 2.6.1.67
   glu-L + 4-Methyl-2-oxopentanoate -> 2-Oxoglutarate + leu-L  (cytosol)
   Genes: RHE_CH01190 or RHE_CH02730

10. 3-isopropylmalate dehydratase (IPPMIa), EC 4.2.1.33
   3-Carboxy-2-hydroxy-4-methylpentanoate <-> H2O + 2-Isopropylmaleate  (cytosol)
   Genes: RHE_CH04091 or RHE_CH03965

11. 2-isopropylmalate hydratase (IPPMIb), EC 4.2.1.33
   H2O + 2-Isopropylmaleate <-> 3-Carboxy-3-hydroxy-4-methylpentanoate  (cytosol)
   Genes: RHE_CH04091 or RHE_CH03965

12. dihydroxy-acid dehydratase (2,3-dihydroxy-3-methylbutanoate) (DHAD1), EC 4.2.1.9
   (R)-2,3-Dihydroxy-3-methylbutanoate -> H2O + 3-Methyl-2-oxobutanoate  (cytosol)
   Genes: RHE_PC00044 or RHE_CH01704 or RHE_CH03160 or RHE_CH03347

13. 2-isopropylmalate synthase (IPPS), EC 2.3.3.13
   H2O + Acetyl-CoA + 3-Methyl-2-oxobutanoate -> H+ + CoA + 3-Carboxy-3-hydroxy-4-methylpentanoate  (cytosol)
   Genes: RHE_CH03067 or RHE_CH01419

Genes: RHE_CH01759, RHE_CH04092, RHE_PF00182, RHE_CH03537, RHE_CH02027, RHE_PE00202, RHE_PE00201, RHE_PC00044, RHE_CH01704, RHE_CH03160, RHE_CH03347, RHE_CH02744, RHE_CH02878, RHE_PF00274, RHE_CH02790, RHE_CH02789, RHE_CH04093, RHE_CH03067, RHE_CH01419, RHE_CH04091, RHE_CH03965, RHE_CH01190, RHE_CH02730